AGORA2 Escherichia coli 97 0010: Glycerophospholipid metabolism (part 2 of 2)
Organism: Escherichia coli 97 0010
209 reactions and 78 genes.

- Glycerol 3-phosphate + H+ + fa1coa,Iso-C14:0 CoA Isotetradecanoyl-CoA → 1-isotetradecanoyl-sn-glycerol 3-phosphate (12-methyl-tridecanoyl, iso-C14) + CoA in the cytosol. isotetradecanoyl-glycerol-3-phosphate O-acyltransferase (EC 2.3.1.15), encoded by (EC970010_RS26635 or WP_001272796.1) or (EC970010_RS07840 and EC970010_RS20795).
- 1-isotetradecanoyl-sn-glycerol 3-phosphate (12-methyl-tridecanoyl, iso-C14) + fa1coa,Iso-C14:0 CoA Isotetradecanoyl-CoA → CoA + H+ + 1,2-diisotetradecanoyl-sn-glycerol 3-phosphate (12-methyl-tridecanoyl, iso-C14) in the cytosol. isotetradecanoyl-1-acylglycerol-3-phosphate O-acyltransferase (EC 2.3.1.51), encoded by WP_000965712.1 or WP_001412666.1 or EC970010_RS20585.
- CTP + H+ + 1,2-diisotetradecanoyl-sn-glycerol 3-phosphate (12-methyl-tridecanoyl, iso-C14) → CDP-1,2-diisotetradecanoylglycerol (12-methyl-tridecanoyl, iso-C14) + Diphosphate in the cytosol. isotetradecanoyl-phosphatidate cytidylyltransferase (EC 2.7.7.41), encoded by EC970010_RS01265 or EC970010_RS10655 or WP_000890958.1 or WP_000922446.1.
- CDP-1,2-diisotetradecanoylglycerol (12-methyl-tridecanoyl, iso-C14) + Glycerol 3-phosphate → CMP + H+ + Phosphatidylglycerophosphate (12-methyltridecanoyl, iso-C14) in the cytosol. isotetradecanoyl-CDPdiacylglycerolsn-glycerol-3-phosphate 3-phosphatidyltransferase (EC 2.7.8.5), encoded by WP_001160187.1 or EC970010_RS10650 or EC970010_RS13870.
- H2O + Phosphatidylglycerophosphate (12-methyltridecanoyl, iso-C14) → Phosphatidylglycerol (12-methyltridecanoyl, iso-C14) + phosphate in the cytosol. isotetradecanoyl-Phosphatidylglycerophosphate phosphohydrolase (EC 3.1.3.27), encoded by (EC970010_RS02865 or WP_000154043.1) or (EC970010_RS10050 or WP_001256538.1).
- CDP-1,2-diisotetradecanoylglycerol (12-methyl-tridecanoyl, iso-C14) + L-serine → CMP + H+ + Phosphatidylserine (12-methyl-tridecanoyl, iso-C14) in the cytosol. isotetradecanoyl-CDPdiacylglycerol-serine O-phosphatidyltransferase (EC 2.7.8.8), encoded by EC970010_RS18260.
- H+ + Phosphatidylserine (12-methyl-tridecanoyl, iso-C14) → CO2 + Phosphatidylethanolamine (12-methyl-tridecanoyl, iso-C14) in the cytosol. isotetradecanoyl-phosphatidylserine decarboxylase (EC 4.1.1.65), encoded by EC970010_RS27275.
- Glycerol 3-phosphate + H+ + fa3coa,Iso-C15:0 CoA Isopentadecanoyl-CoA → 1-isopentadecanoyl-sn-glycerol 3-phosphate (13-methyl-tetradecanoyl, iso-C15) + CoA in the cytosol. isopentadecanoyl-glycerol-3-phosphate O-acyltransferase (EC 2.3.1.15), encoded by (EC970010_RS26635 or WP_001272796.1) or (EC970010_RS07840 and EC970010_RS20795).
- 1-isopentadecanoyl-sn-glycerol 3-phosphate (13-methyl-tetradecanoyl, iso-C15) + fa3coa,Iso-C15:0 CoA Isopentadecanoyl-CoA → CoA + H+ + 1,2-diisopentadecanoyl-sn-glycerol 3-phosphate (13-methyl-tetradecanoyl, iso-C15) in the cytosol. isopentadecanoyl-1-acylglycerol-3-phosphate O-acyltransferase (EC 2.3.1.51), encoded by WP_001412666.1 or WP_000965712.1 or EC970010_RS20585.
- CTP + H+ + 1,2-diisopentadecanoyl-sn-glycerol 3-phosphate (13-methyl-tetradecanoyl, iso-C15) → CDP-1,2-diisopentadecanoylglycerol (13-methyl-tetradecanoyl, iso-C15) + Diphosphate in the cytosol. isopentadecanoyl-phosphatidate cytidylyltransferase (EC 2.7.7.41), encoded by WP_000922446.1 or WP_000890958.1 or EC970010_RS10655 or EC970010_RS01265.
- CDP-1,2-diisopentadecanoylglycerol (13-methyl-tetradecanoyl, iso-C15) + Glycerol 3-phosphate → CMP + H+ + Phosphatidylglycerophosphate (13-methyltetradecanoyl, iso-C15) in the cytosol. isopentadecanoyl-CDPdiacylglycerolsn-glycerol-3-phosphate 3-phosphatidyltransferase (EC 2.7.8.5), encoded by EC970010_RS10650 or EC970010_RS13870 or WP_001160187.1.
- H2O + Phosphatidylglycerophosphate (13-methyltetradecanoyl, iso-C15) → Phosphatidylglycerol (13-methyltetradecanoyl, iso-C15) + phosphate in the cytosol. isopentadecanoyl-Phosphatidylglycerophosphate phosphohydrolase (EC 3.1.3.27), encoded by (EC970010_RS02865 or WP_000154043.1) or (WP_001256538.1 or EC970010_RS10050).
- CDP-1,2-diisopentadecanoylglycerol (13-methyl-tetradecanoyl, iso-C15) + L-serine → CMP + H+ + Phosphatidylserine (13-methyl-tetradecanoyl, iso-C15) in the cytosol. isopentadecanoyl-CDPdiacylglycerol-serine O-phosphatidyltransferase (EC 2.7.8.8), encoded by EC970010_RS18260.
- H+ + Phosphatidylserine (13-methyl-tetradecanoyl, iso-C15) → CO2 + Phosphatidylethanolamine (13-methyl-tetradecanoyl, iso-C15) in the cytosol. isopentadecanoyl-phosphatidylserine decarboxylase (EC 4.1.1.65), encoded by EC970010_RS27275.
- Glycerol 3-phosphate + H+ + fa6coa,Iso-C16:0 CoA Isohexadecanoyl-CoA → 1-isohexadecanoyl-sn-glycerol 3-phosphate (14-methyl-pentadecanoyl, iso-C16) + CoA in the cytosol. isohexadecanoyl-glycerol-3-phosphate O-acyltransferase (EC 2.3.1.15), encoded by (WP_001272796.1 or EC970010_RS26635) or (EC970010_RS07840 and EC970010_RS20795).
- 1-isohexadecanoyl-sn-glycerol 3-phosphate (14-methyl-pentadecanoyl, iso-C16) + fa6coa,Iso-C16:0 CoA Isohexadecanoyl-CoA → CoA + H+ + 1,2-diisohexadecanoyl-sn-glycerol 3-phosphate (14-methyl-pentadecanoyl, iso-C16) in the cytosol. isohexadecanoyl-1-acylglycerol-3-phosphate O-acyltransferase (EC 2.3.1.51), encoded by WP_001412666.1 or WP_000965712.1 or EC970010_RS20585.
- CTP + H+ + 1,2-diisohexadecanoyl-sn-glycerol 3-phosphate (14-methyl-pentadecanoyl, iso-C16) → CDP-1,2-diisohexadecanoylglycerol (14-methyl-pentadecanoyl, iso-C16) + Diphosphate in the cytosol. isohexadecanoyl-phosphatidate cytidylyltransferase (EC 2.7.7.41), encoded by EC970010_RS10655 or EC970010_RS01265 or WP_000922446.1 or WP_000890958.1.
- CDP-1,2-diisohexadecanoylglycerol (14-methyl-pentadecanoyl, iso-C16) + Glycerol 3-phosphate → CMP + H+ + Phosphatidylglycerophosphate (14-methylpentadecanoyl, iso-C16) in the cytosol. isohexadecanoyl-CDPdiacylglycerolsn-glycerol-3-phosphate 3-phosphatidyltransferase (EC 2.7.8.5), encoded by EC970010_RS10650 or EC970010_RS13870 or WP_001160187.1.
- H2O + Phosphatidylglycerophosphate (14-methylpentadecanoyl, iso-C16) → Phosphatidylglycerol (14-methylpentadecanoyl, iso-C16) + phosphate in the cytosol. isohexadecanoyl-Phosphatidylglycerophosphate phosphohydrolase (EC 3.1.3.27), encoded by (EC970010_RS02865 or WP_000154043.1) or (EC970010_RS10050 or WP_001256538.1).
- CDP-1,2-diisohexadecanoylglycerol (14-methyl-pentadecanoyl, iso-C16) + L-serine → CMP + H+ + Phosphatidylserine (14-methyl-pentadecanoyl, iso-C16) in the cytosol. isohexadecanoyl-CDPdiacylglycerol-serine O-phosphatidyltransferase (EC 2.7.8.8), encoded by EC970010_RS18260.
- H+ + Phosphatidylserine (14-methyl-pentadecanoyl, iso-C16) → CO2 + Phosphatidylethanolamine (14-methyl-pentadecanoyl, iso-C16) in the cytosol. isohexadecanoyl-phosphatidylserine decarboxylase (EC 4.1.1.65), encoded by EC970010_RS27275.
- Glycerol 3-phosphate + fa11coa, Iso-C17:0 CoA Isoheptadecanoyl-CoA → 1-isoheptadecanoyl-sn-glycerol 3-phosphate (15-methyl-hexadecanoyl, iso-C17) + CoA in the cytosol. isoheptadecanoyl-glycerol-3-phosphate O-acyltransferase (EC 2.3.1.15), encoded by (WP_001272796.1 or EC970010_RS26635) or (EC970010_RS07840 and EC970010_RS20795).
- 1-isoheptadecanoyl-sn-glycerol 3-phosphate (15-methyl-hexadecanoyl, iso-C17) + fa11coa, Iso-C17:0 CoA Isoheptadecanoyl-CoA → CoA + 1,2-diisoheptadecanoyl-sn-glycerol 3-phosphate (15-methyl-hexadecanoyl, iso-C17) in the cytosol. isoheptadecanoyl-1-acylglycerol-3-phosphate O-acyltransferase (EC 2.3.1.51), encoded by EC970010_RS20585 or WP_001412666.1 or WP_000965712.1.
- CTP + H+ + 1,2-diisoheptadecanoyl-sn-glycerol 3-phosphate (15-methyl-hexadecanoyl, iso-C17) → CDP-1,2-diisoheptadecanoylglycerol (15-methyl-hexadecanoyl, iso-C17) + Diphosphate in the cytosol. isoheptadecanoyl-phosphatidate cytidylyltransferase (EC 2.7.7.41), encoded by EC970010_RS01265 or EC970010_RS10655 or WP_000890958.1 or WP_000922446.1.
- CDP-1,2-diisoheptadecanoylglycerol (15-methyl-hexadecanoyl, iso-C17) + Glycerol 3-phosphate → CMP + H+ + Phosphatidylglycerophosphate (15-methyl-hexadecanoyl, iso-C17) in the cytosol. isoheptadecanoyl-CDPdiacylglycerolsn-glycerol-3-phosphate 3-phosphatidyltransferase (EC 2.7.8.5), encoded by WP_001160187.1 or EC970010_RS10650 or EC970010_RS13870.
- H2O + Phosphatidylglycerophosphate (15-methyl-hexadecanoyl, iso-C17) → Phosphatidylglycerol (15-methyl-hexadecanoyl, iso-C17) + phosphate in the cytosol. isoheptadecanoyl-Phosphatidylglycerophosphate phosphohydrolase (EC 3.1.3.27), encoded by (WP_000154043.1 or EC970010_RS02865) or (WP_001256538.1 or EC970010_RS10050).
- CDP-1,2-diisoheptadecanoylglycerol (15-methyl-hexadecanoyl, iso-C17) + L-serine → CMP + H+ + Phosphatidylserine (15-methyl-hexadecanoyl, iso-C17) in the cytosol. isoheptadecanoyl-CDPdiacylglycerol-serine O-phosphatidyltransferase (EC 2.7.8.8), encoded by EC970010_RS18260.
- H+ + Phosphatidylserine (15-methyl-hexadecanoyl, iso-C17) → CO2 + Phosphatidylethanolamine (15-methyl-hexadecanoyl, iso-C17) in the cytosol. isoheptadecanoyl-phosphatidylserine decarboxylase (EC 4.1.1.65), encoded by EC970010_RS27275.
- Glycerol 3-phosphate + NAD+ ⇌ Dihydroxyacetone phosphate + H+ + NADH in the cytosol. Glycerol-3-Phosphate Dehydrogenase (NAD) (EC 1.1.1.94), encoded by EC970010_RS23990 or EC970010_RS23990.
- Dihydroxyacetone phosphate + H2O → glycerone + phosphate in the cytosol. Alkaline Phosphatase (EC 3.1.3.1), encoded by (WP_001301493.1 or EC970010_RS02665) or (WP_000114286.1 or WP_000985542.1).
- Acyl coenzyme A + Dihydroxyacetone phosphate ⇌ 1-acylglycerone 3-phosphate(2-) + CoA + H+ in the cytosol. Acyl-CoA:glycerone-phosphate O-acyltransferase, encoded by EC970010_RS26435 or WP_001122786.1.
- Glycerol 3-phosphate + NADP+ → Dihydroxyacetone phosphate + H+ + NADPH in the cytosol. glycerol-3-phosphate dehydrogenase (NADP) (EC 1.1.1.94), encoded by EC970010_RS23990 or EC970010_RS23990.
- Glycerol 3-phosphate + Ubiquinone-8 → Dihydroxyacetone phosphate + Ubiquinol-8 in the cytosol. glycerol-3-phosphate dehydrogenase (ubiquinone-8) (EC 1.1.99.5), encoded by WP_000448121.1.
- Glycerol 3-phosphate + Menaquinone 8 → Dihydroxyacetone phosphate + Menaquinol 8 in the cytosol. glycerol-3-phosphate dehydrogenase (menaquinone-8) (EC 1.1.99.5), encoded by EC970010_RS22815 or ((EC970010_RS16175 or WP_001209872.1) and (WP_000857257.1 or EC970010_RS16170)).
- 2-Demethylmenaquinone 8 + Glycerol 3-phosphate → 2-Demethylmenaquinol 8 + Dihydroxyacetone phosphate in the cytosol. glycerol-3-phosphate dehydrogenase (demethylmenaquinone-8) (EC 1.1.99.5), encoded by EC970010_RS22815 or ((EC970010_RS16175 or WP_001209872.1) and (WP_000857257.1 or EC970010_RS16170)).
- FAD + Glycerol 3-phosphate → Dihydroxyacetone phosphate + FADH2 in the cytosol. glycerol 3 phosphate dehydrogenase FAD irreversible, encoded by (WP_001209872.1 or EC970010_RS16175) or EC970010_RS22815 or (EC970010_RS16170 or WP_000857257.1) or WP_000448121.1.
- Glycerol + NADP+ ⇌ D-Glyceraldehyde + H+ + NADPH in the cytosol. Glycerol:NADP+ Oxidoreductase (EC 1.1.1.72), encoded by WP_001186359.1.
- CDP-1,2-ditetradecanoylglycerol + L-serine → CMP + H+ + phosphatidylserine (ditetradecanoyl, n-C14:0) in the cytosol. Phosphatidylserine syntase (n-C14:0) (EC 2.7.8.8), encoded by EC970010_RS18260.
- H+ + phosphatidylserine (ditetradecanoyl, n-C14:0) → CO2 + phosphatidylethanolamine (ditetradecanoyl, n-C14:0) in the cytosol. Phosphatidylserine decarboxylase (n-C14:0) (EC 4.1.1.65), encoded by EC970010_RS27275.
- N-Acyl-L-amino acid + H2O ⇌ R total + H+ + L-2-Amino acid in the cytosol. N-Acyl-L-amino-acid amidohydrolase, encoded by WP_001277793.1.
- 2 H2O + Phosphatidylcholine ⇌ R total 2 position + R total + sn-Glycero-3-phosphocholine + 2 H+ in the cytosol. 2-Lysophosphatidylcholine acylhydrolase, encoded by WP_010917876.1.
- 2-Acyl-sn-glycero-3-phosphoethanolamine + H2O ⇌ R total + sn-Glycero-3-phosphoethanolamine in the cytosol. L-2-Lysophosphatidylethanolamine aldehydohydrolase, encoded by WP_010917876.1.
- sn-Glycero-3-phosphoethanolamine + H2O → Ethanolamine + Glycerol 3-phosphate + H+ in the cytosol. Glycerophosphodiester phosphodiesterase (Glycerophosphoethanolamine) (EC 3.1.4.46), encoded by (WP_000779084.1 or WP_000073575.1 or EC970010_RS22935) or EC970010_RS16160.
- sn-Glycero-3-phosphocholine + H2O → Choline + Glycerol 3-phosphate + H+ in the cytosol. Glycerophosphodiester Phosphodiesterase (Glycerophosphocholine) (EC 3.1.4.2, 3.1.4.46), encoded by (EC970010_RS22935 or WP_000073575.1 or WP_000779084.1) or EC970010_RS16160.
- Choline + NADP+ ⇌ betaine aldehyde + H+ + NADPH in the cytosol. Choline dehydrogenase (NADP), encoded by EC970010_RS02380 or EC970010_RS11045 or EC970010_RS23885 or EC970010_RS09330 or EC970010_RS27805.
- ATP + CoA + Pimelate → AMP + Pimeloyl-CoA + Diphosphate in the cytosol. 6-carboxyhexanoate-CoA ligase (EC 6.2.1.14), no gene assigned.
- 1,2-Diacyl-sn-glycerol (didodecanoyl, n-C12:0) + ATP → ADP + H+ + 1,2-didodecanoyl-sn-glycerol 3-phosphate in the cytosol. diacylglycerol kinase (n-C12:0) (EC 2.7.1.107), encoded by EC970010_RS26640 or WP_000024297.1 or WP_000002907.1 or EC970010_RS07050.
- 1,2-Diacyl-sn-glycerol (ditetradecanoyl, n-C14:0) + ATP → ADP + H+ + 1,2-ditetradecanoyl-sn-glycerol 3-phosphate in the cytosol. diacylglycerol kinase (n-C14:0) (EC 2.7.1.107), encoded by EC970010_RS26640 or WP_000024297.1 or EC970010_RS07050 or WP_000002907.1.
- 1,2-Diacyl-sn-glycerol (ditetradec-7-enoyl, n-C14:1) + ATP → ADP + H+ + 1,2-ditetradec-7-enoyl-sn-glycerol 3-phosphate in the cytosol. diacylglycerol kinase (n-C14:1) (EC 2.7.1.107), encoded by EC970010_RS26640 or WP_000024297.1 or WP_000002907.1 or EC970010_RS07050.
- 1,2-Diacyl-sn-glycerol (dihexadecanoyl, n-C16:0) + ATP → ADP + H+ + 1,2-dihexadecanoyl-sn-glycerol 3-phosphate in the cytosol. diacylglycerol kinase (n-C16:0) (EC 2.7.1.107), encoded by EC970010_RS26640 or WP_000024297.1 or WP_000002907.1 or EC970010_RS07050.
- 1,2-Diacyl-sn-glycerol (dihexadec-9-enoyl, n-C16:1) + ATP → ADP + H+ + 1,2-dihexadec-9-enoyl-sn-glycerol 3-phosphate in the cytosol. diacylglycerol kinase (n-C16:1) (EC 2.7.1.107), encoded by WP_000024297.1 or EC970010_RS26640 or WP_000002907.1 or EC970010_RS07050.
- 1,2-Diacyl-sn-glycerol (dioctadecanoyl, n-C18:0) + ATP → ADP + H+ + 1,2-dioctadecanoyl-sn-glycerol 3-phosphate in the cytosol. diacylglycerol kinase (n-C18:0) (EC 2.7.1.107), encoded by WP_000002907.1 or EC970010_RS07050 or EC970010_RS26640 or WP_000024297.1.
- 1,2-Diacyl-sn-glycerol (dioctadec-11-enoyl, n-C18:1) + ATP → ADP + H+ + 1,2-dioctadec-11-enoyl-sn-glycerol 3-phosphate in the cytosol. diacylglycerol kinase (n-C18:1) (EC 2.7.1.107), encoded by EC970010_RS07050 or WP_000002907.1 or EC970010_RS26640 or WP_000024297.1.
- (2-Aminoethyl)phosphonate + CTP + H+ → CMP-2-aminoethylphosphonate + Diphosphate in the cytosol. Ethanolamine-Phosphate Cytidylyltransferase (EC 2.7.7.14), encoded by EC970010_RS03955.
- 2-Acyl-Sn-Glycero-3-Phosphocholine + H2O → R total + sn-Glycero-3-phosphocholine + H+ in the cytosol. 2-Acyl-sn-glycero-3-phosphocholine acylhydrolase, encoded by WP_010917876.1.
- cholesterol + Phosphatidylcholine → lysophosphatidylcholine + cholesterol ester in the cytosol. Phosphatidylcholine:Sterol O-Acyltransferase (EC 2.3.1.43), encoded by WP_000118816.1 or EC970010_RS04975.
- H2O + lysophosphatidylcholine → R total + sn-Glycero-3-phosphocholine + H+ in the cytosol. Lysophospholipase, encoded by WP_010917876.1.
- 2-Acyl-Sn-Glycero-3-Phosphocholine ⇌ lysophosphatidylcholine in the cytosol. Lysolecithin 2,3-acylmutase, encoded by WP_000071140.1 or EC970010_RS21680.
- 1,2-Dianteisoheptadecanoyl-sn-glycerol + ATP → ADP + H+ + 1,2-dianteisoheptadecanoyl-sn-glycerol 3-phosphate (14-methyl-hexadecanoyl, anteiso-C17) in the cytosol. anteisoheptadecanoyl-Diacylglycerol kinase (EC 2.7.1.107), encoded by EC970010_RS07050 or WP_000002907.1 or WP_000024297.1 or EC970010_RS26640.
- 1,2-Dianteisopentadecanoyl-sn-glycerol + ATP → ADP + H+ + 1,2-dianteisopentadecanoyl-sn-glycerol 3-phosphate (12-methyl-tetradecanoyl, anteiso-C15) in the cytosol. anteisopentadecanoyl-Diacylglycerol kinase (EC 2.7.1.107), encoded by WP_000024297.1 or EC970010_RS26640 or EC970010_RS07050 or WP_000002907.1.
- 1,2-Diisoheptadecanoyl-sn-glycerol + ATP → ADP + H+ + 1,2-diisoheptadecanoyl-sn-glycerol 3-phosphate (15-methyl-hexadecanoyl, iso-C17) in the cytosol. isoheptadecanoyl-Diacylglycerol kinase (EC 2.7.1.107), encoded by EC970010_RS07050 or WP_000002907.1 or EC970010_RS26640 or WP_000024297.1.
- 1,2-Diisohexadecanoyl-sn-glycerol + ATP → ADP + H+ + 1,2-diisohexadecanoyl-sn-glycerol 3-phosphate (14-methyl-pentadecanoyl, iso-C16) in the cytosol. isohexadecanoyl-Diacylglycerol kinase (EC 2.7.1.107), encoded by WP_000024297.1 or EC970010_RS26640 or WP_000002907.1 or EC970010_RS07050.
- 1,2-Diisopentadecanoyl-sn-glycerol + ATP → ADP + H+ + 1,2-diisopentadecanoyl-sn-glycerol 3-phosphate (13-methyl-tetradecanoyl, iso-C15) in the cytosol. isopentadecanoyl-Diacylglycerol kinase (EC 2.7.1.107), encoded by WP_000024297.1 or EC970010_RS26640 or EC970010_RS07050 or WP_000002907.1.
- 1,2-Diisotetradecanoyl-sn-glycerol + ATP → ADP + H+ + 1,2-diisotetradecanoyl-sn-glycerol 3-phosphate (12-methyl-tridecanoyl, iso-C14) in the cytosol. isotetradecanoyl-Diacylglycerol kinase (EC 2.7.1.107), encoded by WP_000024297.1 or EC970010_RS26640 or EC970010_RS07050 or WP_000002907.1.
- 1-Acyl-sn-glycero-3-phosphoethanolamine (n-C12:0) + H2O → laurate + sn-Glycero-3-phosphoethanolamine + H+ in the cytosol. Lysophospholipase L1 (2-acylglycerophosphoethanolamine, n-C12:0) (EC 3.1.1.5), encoded by WP_000487652.1 or EC970010_RS25455.
- 1-Acyl-sn-glycero-3-phosphoethanolamine (n-C14:0) + H2O → sn-Glycero-3-phosphoethanolamine + H+ + tetradecanoate (n-C14:0) in the cytosol. Lysophospholipase L1 (2-acylglycerophosphoethanolamine, n-C14:0) (EC 3.1.1.5), encoded by WP_000487652.1 or EC970010_RS25455.
- 1-Acyl-sn-glycero-3-phosphoethanolamine (n-C14:1) + H2O → sn-Glycero-3-phosphoethanolamine + H+ + tetradecenoate (n-C14:1) in the cytosol. Lysophospholipase L1 (2-acylglycerophosphoethanolamine, n-C14:1) (EC 3.1.1.5), encoded by WP_000487652.1 or EC970010_RS25455.
- 1-Acyl-sn-glycero-3-phosphoethanolamine (n-C16:0) + H2O → sn-Glycero-3-phosphoethanolamine + H+ + Hexadecanoate (n-C16:0) in the cytosol. Lysophospholipase L1 (2-acylglycerophosphoethanolamine, n-C16:0) (EC 3.1.1.5), encoded by WP_000487652.1 or EC970010_RS25455.
- 1-Acyl-sn-glycero-3-phosphoethanolamine (n-C16:1) + H2O → sn-Glycero-3-phosphoethanolamine + H+ + Hexadecenoate (n-C16:1) in the cytosol. Lysophospholipase L1 (2-acylglycerophosphoethanolamine, n-C16:1) (EC 3.1.1.5), encoded by WP_000487652.1 or EC970010_RS25455.
- 1-Acyl-sn-glycero-3-phosphoethanolamine (n-C18:0) + H2O → sn-Glycero-3-phosphoethanolamine + H+ + octadecanoate (n-C18:0) in the cytosol. Lysophospholipase L1 (2-acylglycerophosphoethanolamine, n-C18:0) (EC 3.1.1.5), encoded by WP_000487652.1 or EC970010_RS25455.
- 1-Acyl-sn-glycero-3-phosphoethanolamine (n-C18:1) + H2O → sn-Glycero-3-phosphoethanolamine + H+ + octadecenoate (n-C18:1) in the cytosol. Lysophospholipase L1 (2-acylglycerophosphoethanolamine, n-C18:1) (EC 3.1.1.5), encoded by EC970010_RS25455 or WP_000487652.1.
- 1-Acyl-sn-glycero-3-phosphoglycerol (n-C12:0) + H2O → laurate + Glycerophosphoglycerol + H+ in the cytosol. Lysophospholipase L1 (2-acylglycerophosphoglycerol, n-C12:0) (EC 3.1.1.5), encoded by WP_000487652.1 or EC970010_RS25455.
- Glycerophosphoglycerol + H2O → Glycerol 3-phosphate + Glycerol + H+ in the cytosol. Glycerophosphodiester phosphodiesterase (Glycerophosphoglycerol) (EC 3.1.4.46), encoded by (WP_000779084.1 or WP_000073575.1 or EC970010_RS22935) or EC970010_RS16160.
- 1-Acyl-sn-glycero-3-phosphoglycerol (n-C14:0) + H2O → Glycerophosphoglycerol + H+ + tetradecanoate (n-C14:0) in the cytosol. Lysophospholipase L1 (2-acylglycerophosphoglycerol, n-C14:0) (EC 3.1.1.5), encoded by WP_000487652.1 or EC970010_RS25455.
- 1-Acyl-sn-glycero-3-phosphoglycerol (n-C14:1) + H2O → Glycerophosphoglycerol + H+ + tetradecenoate (n-C14:1) in the cytosol. Lysophospholipase L1 (2-acylglycerophosphoglycerol, n-C14:1) (EC 3.1.1.5), encoded by EC970010_RS25455 or WP_000487652.1.
- 1-Acyl-sn-glycero-3-phosphoglycerol (n-C16:0) + H2O → Glycerophosphoglycerol + H+ + Hexadecanoate (n-C16:0) in the cytosol. Lysophospholipase L1 (2-acylglycerophosphoglycerol, n-C16:0) (EC 3.1.1.5), encoded by EC970010_RS25455 or WP_000487652.1.
- 1-Acyl-sn-glycero-3-phosphoglycerol (n-C16:1) + H2O → Glycerophosphoglycerol + H+ + Hexadecenoate (n-C16:1) in the cytosol. Lysophospholipase L1 (2-acylglycerophosphoglycerol, n-C16:1) (EC 3.1.1.5), encoded by EC970010_RS25455 or WP_000487652.1.
- 1-Acyl-sn-glycero-3-phosphoglycerol (n-C18:0) + H2O → Glycerophosphoglycerol + H+ + octadecanoate (n-C18:0) in the cytosol. Lysophospholipase L1 (2-acylglycerophosphoglycerol, n-C18:0) (EC 3.1.1.5), encoded by EC970010_RS25455 or WP_000487652.1.
- 1-Acyl-sn-glycero-3-phosphoglycerol (n-C18:1) + H2O → Glycerophosphoglycerol + H+ + octadecenoate (n-C18:1) in the cytosol. Lysophospholipase L1 (2-acylglycerophosphoglycerol, n-C18:1) (EC 3.1.1.5), encoded by EC970010_RS25455 or WP_000487652.1.
- 2-dodecanoyl-sn-glycerol 3-phosphate + H2O → laurate + Glycerol 3-phosphate + 2 H+ in the cytosol. Lysophospholipase L2 (2-acylglycerophosphotidate, n-C12:0) (EC 3.1.1.5), encoded by WP_000487652.1 or EC970010_RS25455.
- 2-tetradecanoyl-sn-glycerol 3-phosphate + H2O → Glycerol 3-phosphate + 2 H+ + tetradecanoate (n-C14:0) in the cytosol. Lysophospholipase L2 (2-acylglycerophosphotidate, n-C14:0) (EC 3.1.1.5), encoded by WP_000487652.1 or EC970010_RS25455.
- 2-tetradec-7-enoyl-sn-glycerol 3-phosphate + H2O → Glycerol 3-phosphate + 2 H+ + tetradecenoate (n-C14:1) in the cytosol. Lysophospholipase L2 (2-acylglycerophosphotidate, n-C14:1) (EC 3.1.1.5), encoded by WP_000487652.1 or EC970010_RS25455.
- 2-hexadecanoyl-sn-glycerol 3-phosphate + H2O → Glycerol 3-phosphate + 2 H+ + Hexadecanoate (n-C16:0) in the cytosol. Lysophospholipase L2 (2-acylglycerophosphotidate, n-C16:0) (EC 3.1.1.5), encoded by EC970010_RS25455 or WP_000487652.1.
- 2-hexadec-9-enoyl-sn-glycerol 3-phosphate + H2O → Glycerol 3-phosphate + 2 H+ + Hexadecenoate (n-C16:1) in the cytosol. Lysophospholipase L2 (2-acylglycerophosphotidate, n-C16:1) (EC 3.1.1.5), encoded by WP_000487652.1 or EC970010_RS25455.
- 2-octadecanoyl-sn-glycerol 3-phosphate + H2O → Glycerol 3-phosphate + 2 H+ + octadecanoate (n-C18:0) in the cytosol. Lysophospholipase L2 (2-acylglycerophosphotidate, n-C18:0) (EC 3.1.1.5), encoded by EC970010_RS25455 or WP_000487652.1.
- 2-octadec-11-enoyl-sn-glycerol 3-phosphate + H2O → Glycerol 3-phosphate + 2 H+ + octadecenoate (n-C18:1) in the cytosol. Lysophospholipase L2 (2-acylglycerophosphotidate, n-C18:1) (EC 3.1.1.5), encoded by WP_000487652.1 or EC970010_RS25455.
- 2-Acyl-sn-glycero-3-phosphoethanolamine (n-C12:0) + H2O → laurate + sn-Glycero-3-phosphoethanolamine + H+ in the cytosol. Lysophospholipase L2 (2-acylglycerophosphoethanolamine, n-C12:0) (EC 3.1.1.5), encoded by WP_000487652.1 or EC970010_RS25455.
- 2-Acyl-sn-glycero-3-phosphoethanolamine (n-C14:0) + H2O → sn-Glycero-3-phosphoethanolamine + H+ + tetradecanoate (n-C14:0) in the cytosol. Lysophospholipase L2 (2-acylglycerophosphoethanolamine, n-C14:0) (EC 3.1.1.5), encoded by EC970010_RS25455 or WP_000487652.1.
- 2-Acyl-sn-glycero-3-phosphoethanolamine (n-C14:1) + H2O → sn-Glycero-3-phosphoethanolamine + H+ + tetradecenoate (n-C14:1) in the cytosol. Lysophospholipase L2 (2-acylglycerophosphoethanolamine, n-C14:1) (EC 3.1.1.5), encoded by EC970010_RS25455 or WP_000487652.1.
- 2-Acyl-sn-glycero-3-phosphoethanolamine (n-C16:0) + H2O → sn-Glycero-3-phosphoethanolamine + H+ + Hexadecanoate (n-C16:0) in the cytosol. Lysophospholipase L2 (2-acylglycerophosphoethanolamine, n-C16:0) (EC 3.1.1.5), encoded by WP_000487652.1 or EC970010_RS25455.
- 2-Acyl-sn-glycero-3-phosphoethanolamine (n-C16:1) + H2O → sn-Glycero-3-phosphoethanolamine + H+ + Hexadecenoate (n-C16:1) in the cytosol. Lysophospholipase L2 (2-acylglycerophosphoethanolamine, n-C16:1) (EC 3.1.1.5), encoded by WP_000487652.1 or EC970010_RS25455.
- 2-Acyl-sn-glycero-3-phosphoethanolamine (n-C18:0) + H2O → sn-Glycero-3-phosphoethanolamine + H+ + octadecanoate (n-C18:0) in the cytosol. Lysophospholipase L2 (2-acylglycerophosphoethanolamine, n-C18:0) (EC 3.1.1.5), encoded by WP_000487652.1 or EC970010_RS25455.
- 2-Acyl-sn-glycero-3-phosphoethanolamine (n-C18:1) + H2O → sn-Glycero-3-phosphoethanolamine + H+ + octadecenoate (n-C18:1) in the cytosol. Lysophospholipase L2 (2-acylglycerophosphoethanolamine, n-C18:1) (EC 3.1.1.5), encoded by WP_000487652.1 or EC970010_RS25455.
- 2-Acyl-sn-glycero-3-phosphoglycerol (n-C12:0) + H2O → laurate + Glycerophosphoglycerol + H+ in the cytosol. Lysophospholipase L2 (2-acylglycerophosphoglycerol, n-C12:0) (EC 3.1.1.5), encoded by EC970010_RS25455 or WP_000487652.1.
- 2-Acyl-sn-glycero-3-phosphoglycerol (n-C14:0) + H2O → Glycerophosphoglycerol + H+ + tetradecanoate (n-C14:0) in the cytosol. Lysophospholipase L2 (2-acylglycerophosphoglycerol, n-C14:0) (EC 3.1.1.5), encoded by EC970010_RS25455 or WP_000487652.1.
- 2-Acyl-sn-glycero-3-phosphoglycerol (n-C14:1) + H2O → Glycerophosphoglycerol + H+ + tetradecenoate (n-C14:1) in the cytosol. Lysophospholipase L2 (2-acylglycerophosphoglycerol, n-C14:1) (EC 3.1.1.5), encoded by EC970010_RS25455 or WP_000487652.1.
- 2-Acyl-sn-glycero-3-phosphoglycerol (n-C16:0) + H2O → Glycerophosphoglycerol + H+ + Hexadecanoate (n-C16:0) in the cytosol. Lysophospholipase L2 (2-acylglycerophosphoglycerol, n-C16:0) (EC 3.1.1.5), encoded by EC970010_RS25455 or WP_000487652.1.
- 2-Acyl-sn-glycero-3-phosphoglycerol (n-C16:1) + H2O → Glycerophosphoglycerol + H+ + Hexadecenoate (n-C16:1) in the cytosol. Lysophospholipase L2 (2-acylglycerophosphoglycerol, n-C16:1) (EC 3.1.1.5), encoded by WP_000487652.1 or EC970010_RS25455.
- 2-Acyl-sn-glycero-3-phosphoglycerol (n-C18:0) + H2O → Glycerophosphoglycerol + H+ + octadecanoate (n-C18:0) in the cytosol. Lysophospholipase L2 (2-acylglycerophosphoglycerol, n-C18:0) (EC 3.1.1.5), encoded by EC970010_RS25455 or WP_000487652.1.
- 2-Acyl-sn-glycero-3-phosphoglycerol (n-C18:1) + H2O → Glycerophosphoglycerol + H+ + octadecenoate (n-C18:1) in the cytosol. Lysophospholipase L2 (2-acylglycerophosphoglycerol, n-C18:1) (EC 3.1.1.5), encoded by EC970010_RS25455 or WP_000487652.1.
- H2O + Serine phosphoethanolamine ⇌ O-phosphonatoethanaminium(1-) + H+ + L-serine in the cytosol. Serine-phosphoethanolamine ethanolaminephosphohydrolase, encoded by EC970010_RS20670.
- CTP + O-phosphonatoethanaminium(1-) + H+ → CDP-ethanolamine(1-) + Diphosphate in the cytosol. Phosphoethanolamine Cytidyltransferase (EC 2.7.7.14), encoded by EC970010_RS03955.
- 1-alkyl 2-acylglycerol + CDP-ethanolamine(1-) + H+ → 1-alkyl 2-acylglycerol 3-phosphoethanolamine + CMP + H2O in the cytosol. Alkyl Acylglycerol Phosphoethanolamine Transferase, encoded by WP_000964134.1 or EC970010_RS00830.
- S-Adenosyl-L-methionine + O-phosphonatoethanaminium(1-) ⇌ N-methylethanolaminium phosphate(1-) + S-Adenosyl-L-homocysteine + H+ in the cytosol. S-Adenosyl-L-Methionine:Ethanolamine-Phosphate N-Methyltransferase (EC 2.1.1.103), encoded by WP_000139119.1.
- N-methylethanolaminium phosphate(1-) + CTP + H+ ⇌ CDP-N-methylethanolamine + Diphosphate in the cytosol. CTP:N-methylethanolamine-phosphate cytidylyltransferase, encoded by WP_000246158.1 or EC970010_RS19005.